# Metabolic pathways - Mesomycoplasma conjunctivae
KEGG pathway mco01100
Organism: Mesomycoplasma conjunctivae (Prokaryotes > Bacteria > Mycoplasmatota > Mesomycoplasma)
Genes are placed on KEGG's reference pathway by orthology. The organism may not use every step.
Only part of this genome's gene assignments is listed here.
Class: Pathway map

## Glycolysis, core module involving three-carbon compounds (module M00002, complete in this genome)
1) Glycerone phosphate <=> D-Glyceraldehyde 3-phosphate. D-Glyceraldehyde 3-phosphate <=> Glycerone phosphate (R01015, EC 5.3.1.1). Catalysed by triosephosphate isomerase (TIM): tpiA (MCJ_000850).
2) D-Glyceraldehyde 3-phosphate <=> 3-Phospho-D-glyceroyl phosphate. D-Glyceraldehyde 3-phosphate + Orthophosphate + NAD+ <=> 3-Phospho-D-glyceroyl phosphate + NADH + H+ (R01061, EC 1.2.1.12). Catalysed by glyceraldehyde 3-phosphate dehydrogenase (phosphorylating): gap (MCJ_005380).
3) 3-Phospho-D-glyceroyl phosphate <=> 3-Phospho-D-glycerate. ATP + 3-Phospho-D-glycerate <=> ADP + 3-Phospho-D-glyceroyl phosphate (R01512, EC 2.7.2.3). Catalysed by phosphoglycerate kinase: pgk (MCJ_002910).
4) 3-Phospho-D-glycerate <=> 2-Phospho-D-glycerate. 2-Phospho-D-glycerate <=> 3-Phospho-D-glycerate (R01518, EC 5.4.2.12). Catalysed by 2,3-bisphosphoglycerate-independent phosphoglycerate mutase: gpmI (MCJ_006730).
5) 2-Phospho-D-glycerate <=> Phosphoenolpyruvate. 2-Phospho-D-glycerate <=> Phosphoenolpyruvate + H2O (R00658, EC 4.2.1.11). Catalysed by enolase 1/2/3: eno (MCJ_003930).
6) Phosphoenolpyruvate <=> Pyruvate. ATP + Pyruvate <=> ADP + Phosphoenolpyruvate (R00200, EC 2.7.1.40). Catalysed by pyruvate kinase: pyk (MCJ_001920).

## Phosphate acetyltransferase-acetate kinase pathway, acetyl-CoA => acetate (module M00579, complete in this genome)
1) Acetyl-CoA <=> Acetyl phosphate. Acetyl-CoA + Orthophosphate <=> CoA + Acetyl phosphate (R00230, EC 2.3.1.8). Catalysed by phosphate acetyltransferase: pta (MCJ_000910).
2) Acetyl phosphate <=> Acetate. ATP + Acetate <=> ADP + Acetyl phosphate (R00315, EC 2.7.2.1). Catalysed by acetate kinase: ackA (MCJ_000920).

## Glycolysis (Embden-Meyerhof pathway), glucose => pyruvate (module M00001, partly present)
1) alpha-D-Glucose <=> alpha-D-Glucose 6-phosphate. Reaction R01786 or R02189 or R09085.
2) alpha-D-Glucose 6-phosphate <=> D-Fructose 6-phosphate (R13199, EC 5.3.1.9). Catalysed by glucose-6-phosphate isomerase: pgi (MCJ_007140).
3) D-Fructose 6-phosphate <=> D-Fructose 1,6-bisphosphate. ATP + D-Fructose 6-phosphate <=> ADP + D-Fructose 1,6-bisphosphate (R00756, EC 2.7.1.11). Catalysed by 6-phosphofructokinase 1: pfkA (MCJ_005670).
4) D-Fructose 1,6-bisphosphate <=> Glycerone phosphate + D-Glyceraldehyde 3-phosphate (R01068, EC 4.1.2.13). Catalysed by fructose-bisphosphate aldolase, class II: fba (MCJ_001620).
5) Glycerone phosphate <=> D-Glyceraldehyde 3-phosphate. Reaction R01015 (tpiA), as in step 1 of module M00002.
6) D-Glyceraldehyde 3-phosphate <=> 3-Phospho-D-glyceroyl phosphate. Reaction R01061 (gap), as in step 2 of module M00002.
7) 3-Phospho-D-glyceroyl phosphate <=> 3-Phospho-D-glycerate. Reaction R01512 (pgk), as in step 3 of module M00002.
8) 3-Phospho-D-glycerate <=> 2-Phospho-D-glycerate. Reaction R01518 (gpmI), as in step 4 of module M00002.
9) 2-Phospho-D-glycerate <=> Phosphoenolpyruvate. Reaction R00658 (eno), as in step 5 of module M00002.
10) Phosphoenolpyruvate <=> Pyruvate. Reaction R00200 (pyk), as in step 6 of module M00002.

## Reductive pentose phosphate cycle (Calvin cycle) (module M00165, partly present)
1) CO2 + D-Ribulose 1,5-bisphosphate <=> 3-Phospho-D-glycerate. Reaction R00024.
2) 3-Phospho-D-glycerate <=> 3-Phospho-D-glyceroyl phosphate. Reaction R01512 (pgk), as in step 3 of module M00002.
3) 3-Phospho-D-glyceroyl phosphate <=> D-Glyceraldehyde 3-phosphate. Reaction R01061 (gap), as in step 2 of module M00002.
4) D-Glyceraldehyde 3-phosphate <=> Glycerone phosphate. Reaction R01015 (tpiA), as in step 1 of module M00002.
5) D-Glyceraldehyde 3-phosphate + Glycerone phosphate <=> D-Fructose 1,6-bisphosphate. Reaction R01068 (fba), as in step 4 of module M00001.
6) D-Fructose 1,6-bisphosphate <=> D-Fructose 6-phosphate. Reaction R00762.
7) D-Fructose 6-phosphate + D-Glyceraldehyde 3-phosphate <=> D-Erythrose 4-phosphate + D-Xylulose 5-phosphate (R01067, EC 2.2.1.1). Catalysed by transketolase: tktA (MCJ_001100), tkt (MCJ_003120).
8) D-Erythrose 4-phosphate + Glycerone phosphate <=> Sedoheptulose 1,7-bisphosphate. Sedoheptulose 1,7-bisphosphate <=> Glycerone phosphate + D-Erythrose 4-phosphate (R01829, EC 4.1.2.13). Catalysed by fructose-bisphosphate aldolase, class II: fba.
9) From the product of step 7: D-Erythrose 4-phosphate + D-Fructose 6-phosphate <=> Sedoheptulose 7-phosphate + D-Glyceraldehyde 3-phosphate. Reaction R08575.
10) From the product of step 8: Sedoheptulose 1,7-bisphosphate <=> Sedoheptulose 7-phosphate. Reaction R01845.
11) Sedoheptulose 7-phosphate + D-Glyceraldehyde 3-phosphate <=> D-Ribose 5-phosphate + D-Xylulose 5-phosphate (R01641, EC 2.2.1.1). Catalysed by transketolase: tktA, tkt.
12) D-Ribose 5-phosphate <=> D-Ribulose 5-phosphate (R01056, EC 5.3.1.6). Catalysed by ribose 5-phosphate isomerase B: rpiB (MCJ_004000).
13) From the product of step 11: D-Xylulose 5-phosphate <=> D-Ribulose 5-phosphate. Reaction R01529.
14) D-Ribulose 5-phosphate <=> D-Ribulose 1,5-bisphosphate. Reaction R01523.

## Deoxyribonucleotide biosynthesis, ADP/GDP/CDP/UDP => dATP/dGTP/dCTP/dUTP (module M00053, partly present)
1) ADP <=> dADP. dADP + Thioredoxin disulfide + H2O <=> Thioredoxin + ADP (R02017, EC 1.17.4.1). Catalysed by ribonucleoside-diphosphate reductase alpha chain: nrdE (MCJ_000080); ribonucleoside-diphosphate reductase beta chain: nrdF (MCJ_000100).
2) dADP <=> dATP. Reaction R01137.
3) New starting compound: GDP <=> dGDP. dGDP + Thioredoxin disulfide + H2O <=> GDP + Thioredoxin (R02019, EC 1.17.4.1). Catalysed by ribonucleoside-diphosphate reductase alpha chain: nrdE; ribonucleoside-diphosphate reductase beta chain: nrdF.
4) dGDP <=> dGTP. Reaction R01857.
5) New starting compound: CDP <=> dCDP. dCDP + Thioredoxin disulfide + H2O <=> Thioredoxin + CDP (R02024, EC 1.17.4.1). Catalysed by ribonucleoside-diphosphate reductase alpha chain: nrdE; ribonucleoside-diphosphate reductase beta chain: nrdF.
6) dCDP <=> dCTP. Reaction R02326.
7) New starting compound: UDP <=> dUDP. dUDP + Thioredoxin disulfide + H2O <=> Thioredoxin + UDP (R02018, EC 1.17.4.1). Catalysed by ribonucleoside-diphosphate reductase alpha chain: nrdE; ribonucleoside-diphosphate reductase beta chain: nrdF.
8) dUDP <=> dUTP. Reaction R02331.

## Ascorbate degradation, ascorbate => D-xylulose-5P (module M00550, partly present)
1) Ascorbate <=> L-Ascorbate 6-phosphate. Protein N(pi)-phospho-L-histidine + Ascorbate <=> Protein histidine + L-Ascorbate 6-phosphate (R07671, EC 2.7.1.194). Catalysed by ascorbate PTS system EIIA or EIIAB component: MCJ_001070, MCJ_003320; ascorbate PTS system EIIB component: MCJ_001080, MCJ_003310; ascorbate PTS system EIIC component: sgaT (MCJ_001090), sgaT (MCJ_003300).
2) L-Ascorbate 6-phosphate <=> 3-Dehydro-L-gulonate 6-phosphate. Reaction R07677.
3) 3-Dehydro-L-gulonate 6-phosphate <=> L-Xylulose 5-phosphate. 3-Dehydro-L-gulonate 6-phosphate + H+ <=> L-Xylulose 5-phosphate + CO2 (R07125, EC 4.1.1.85). Catalysed by 3-dehydro-L-gulonate-6-phosphate decarboxylase: sgaH (MCJ_002590).
4) L-Xylulose 5-phosphate <=> L-Ribulose 5-phosphate. L-Ribulose 5-phosphate <=> L-Xylulose 5-phosphate (R03244, EC 5.1.3.22). Catalysed by L-ribulose-5-phosphate 3-epimerase: sgaU (MCJ_002600).
5) L-Ribulose 5-phosphate <=> D-Xylulose 5-phosphate (R05850, EC 5.1.3.4). Catalysed by L-ribulose-5-phosphate 4-epimerase: sgaE (MCJ_002610).

## Pyrimidine ribonucleotide biosynthesis, UMP => UDP/UTP,CDP/CTP (module M00052, partly present)
1) UMP <=> UDP. ATP + UMP <=> ADP + UDP (R00158, EC 2.7.4.22). Catalysed by uridylate kinase: pyrH (MCJ_006770).
2) UDP <=> UTP. Reaction R00156.
3) UTP <=> CTP. ATP + UTP + Ammonia <=> ADP + Orthophosphate + CTP (R00571, EC 6.3.4.2). Catalysed by CTP synthase: pyrG (MCJ_005770). Alternatively: ATP + UTP + L-Glutamine + H2O <=> ADP + Orthophosphate + CTP + L-Glutamate (R00573, EC 6.3.4.2). Catalysed by CTP synthase: pyrG.
4) CTP <=> CDP. Reaction R00570.

## Methionine degradation (module M00035, partly present)
1) L-Methionine <=> S-Adenosyl-L-methionine. Orthophosphate + Diphosphate + S-Adenosyl-L-methionine <=> ATP + L-Methionine + H2O (R00177, EC 2.5.1.6). Catalysed by S-adenosylmethionine synthetase: metK (MCJ_003760).
2) S-Adenosyl-L-methionine <=> S-Adenosyl-L-homocysteine. S-Adenosyl-L-methionine + DNA cytosine <=> S-Adenosyl-L-homocysteine + 5-Methylcytosine in DNA (R04858, EC 2.1.1.37). Catalysed by DNA (cytosine-5)-methyltransferase 1: MCJ_006020, MCJ_006380.
3) S-Adenosyl-L-homocysteine <=> L-Homocysteine. Reaction R00192.
4) L-Serine + L-Homocysteine <=> L-Cystathionine. Reaction R01290.

## Further reactions
* GTP <=> Formamidopyrimidine nucleoside triphosphate. GTP + H2O <=> Formamidopyrimidine nucleoside triphosphate (R00428, EC 3.5.4.16). Catalysed by GTP cyclohydrolase I: MCJ_001140.
* Formamidopyrimidine nucleoside triphosphate <=> 2,5-Diaminopyrimidine nucleoside triphosphate. Formamidopyrimidine nucleoside triphosphate + H2O <=> 2,5-Diaminopyrimidine nucleoside triphosphate + Formate (R05046, EC 3.5.4.16). Catalysed by GTP cyclohydrolase I: MCJ_001140.
* 2,5-Diaminopyrimidine nucleoside triphosphate <=> 2,5-Diamino-6-(5'-triphosphoryl-3',4'-trihydroxy-2'-oxopentyl)-amino-4-oxopyrimidine (R05048, EC 3.5.4.16). Catalysed by GTP cyclohydrolase I: MCJ_001140.
* 2,5-Diamino-6-(5'-triphosphoryl-3',4'-trihydroxy-2'-oxopentyl)-amino-4-oxopyrimidine <=> 7,8-Dihydroneopterin 3'-triphosphate. 7,8-Dihydroneopterin 3'-triphosphate + H2O <=> 2,5-Diamino-6-(5'-triphosphoryl-3',4'-trihydroxy-2'-oxopentyl)-amino-4-oxopyrimidine (R04639, EC 3.5.4.16). Catalysed by GTP cyclohydrolase I: MCJ_001140.
* 5'-Methylthioadenosine <=> 5-Methylthio-D-ribose. 5'-Methylthioadenosine + H2O <=> Adenine + 5-Methylthio-D-ribose (R01401, EC 3.2.2.9). Catalysed by adenosylhomocysteine nucleosidase: MCJ_000870.
* Glycine <=> L-Serine. 5,10-Methylenetetrahydrofolate + Glycine + H2O <=> Tetrahydrofolate + L-Serine (R00945, EC 2.1.2.1). Catalysed by glycine hydroxymethyltransferase: glyA (MCJ_005830).
* alpha-D-Glucose 6-phosphate <=> beta-D-Glucose 6-phosphate (R02739, EC 5.3.1.9). Catalysed by glucose-6-phosphate isomerase: pgi.
* Glycine <=> Ammonia. Glycine + Tetrahydrofolate + NAD+ <=> 5,10-Methylenetetrahydrofolate + Ammonia + CO2 + NADH + H+ (R01221, EC 1.4.1.27). Catalysed by dihydrolipoyl dehydrogenase: pdhD (MCJ_000700), pdhD-1 (MCJ_005300).
* Uridine <=> alpha-D-Ribose 1-phosphate. Uridine + Orthophosphate <=> Uracil + alpha-D-Ribose 1-phosphate (R01876, EC 2.4.2.2). Catalysed by pyrimidine-nucleoside phosphorylase: deoA (MCJ_005580), deoA (MCJ_005590).
* Guanosine <=> alpha-D-Ribose 1-phosphate. Guanosine + Orthophosphate <=> Guanine + alpha-D-Ribose 1-phosphate (R02147, EC 2.4.2.1). Catalysed by purine-nucleoside phosphorylase: deoD (MCJ_005600).
* Riboflavin <=> FMN. ATP + Riboflavin <=> ADP + FMN (R00549, EC 2.7.1.26). Catalysed by riboflavin kinase / FMN adenylyltransferase: ribF (MCJ_005110).
* FMN <=> FAD. ATP + FMN <=> Diphosphate + FAD (R00161, EC 2.7.7.2). Catalysed by riboflavin kinase / FMN adenylyltransferase: ribF.
* Deamino-NAD+ <=> NAD+. ATP + Deamino-NAD+ + Ammonia <=> AMP + Diphosphate + NAD+ (R00189, EC 6.3.1.5). Catalysed by NAD+ synthase: nadE (MCJ_006050).
* Enzyme N6-(dihydrolipoyl)lysine <=> Enzyme N6-(lipoyl)lysine. Enzyme N6-(dihydrolipoyl)lysine + NAD+ <=> Enzyme N6-(lipoyl)lysine + NADH + H+ (R07618, EC 1.8.1.4). Catalysed by dihydrolipoyl dehydrogenase: pdhD, pdhD-1.
* D-Mannose 6-phosphate <=> D-Mannose 1-phosphate (R01818, EC 5.4.2.8). Catalysed by phosphomannomutase: manB (MCJ_003910).
* D-Glucose 1-phosphate <=> UDP-glucose. UTP + D-Glucose 1-phosphate <=> Diphosphate + UDP-glucose (R00289, EC 2.7.7.9). Catalysed by UTP--glucose-1-phosphate uridylyltransferase: galU (MCJ_006120).
* Inosine <=> Hypoxanthine. Inosine + Orthophosphate <=> Hypoxanthine + alpha-D-Ribose 1-phosphate (R01863, EC 2.4.2.1). Catalysed by purine-nucleoside phosphorylase: deoD.
* Thiamin monophosphate <=> Thiamine. Thiamin monophosphate + H2O <=> Thiamine + Orthophosphate (R02135, EC 3.1.3.100). Catalysed by ribosome biogenesis GTPase / thiamine phosphate phosphatase: rsgA (MCJ_006300).
* S-Adenosyl-L-homocysteine <=> S-Ribosyl-L-homocysteine. S-Adenosyl-L-homocysteine + H2O <=> S-Ribosyl-L-homocysteine + Adenine (R00194, EC 3.2.2.9). Catalysed by adenosylhomocysteine nucleosidase: MCJ_000870.
* dTMP <=> dTDP. ATP + dTMP <=> ADP + dTDP (R02094, EC 2.7.4.9). Catalysed by dTMP kinase: tmk (MCJ_003810).
* AMP <=> ADP. ATP + AMP <=> 2 ADP (R00127, EC 2.7.4.3). Catalysed by adenylate kinase: adk (MCJ_001500).
* GMP <=> GDP. ATP + GMP <=> ADP + GDP (R00332, EC 2.7.4.8). Catalysed by guanylate kinase: gmk (MCJ_006290).
* Dihydrolipoylprotein <=> Lipoylprotein. Dihydrolipoylprotein + NAD+ <=> Lipoylprotein + NADH + H+ (R03815, EC 1.8.1.4). Catalysed by dihydrolipoyl dehydrogenase: pdhD, pdhD-1.
* D-Ribose 5-phosphate <=> 5-Phospho-alpha-D-ribose 1-diphosphate. ATP + D-Ribose 5-phosphate <=> AMP + 5-Phospho-alpha-D-ribose 1-diphosphate (R01049, EC 2.7.6.1). Catalysed by ribose-phosphate pyrophosphokinase: prsA (MCJ_000270).
* 2-Oxoadipate <=> Glutaryl-CoA. 2-Oxoadipate + CoA + NAD+ <=> Glutaryl-CoA + CO2 + NADH + H+ (R01933, EC 1.2.1.-). Catalysed by dihydrolipoyl dehydrogenase: pdhD, pdhD-1.
* Octanoic acid <=> [Lipoyl-carrier protein E2]-N6-octanoyl-L-lysine. ATP + Octanoic acid + Lipoyl-carrier protein E2 <=> [Lipoyl-carrier protein E2]-N6-octanoyl-L-lysine + AMP + Diphosphate (R12429, EC 6.3.1.20). Catalysed by lipoate---protein ligase: lplA (MCJ_003870), lplA (MCJ_004210).
* CoA <=> Acyl-carrier protein. CoA + Apo-[acyl-carrier protein] <=> Adenosine 3',5'-bisphosphate + Acyl-carrier protein (R01625, EC 2.7.8.7). Catalysed by holo-[acyl-carrier protein] synthase: acpS (MCJ_001220).
* Propanoyl-CoA <=> Propanoyl phosphate. Propanoyl-CoA + Orthophosphate <=> Propanoyl phosphate + CoA (R00921, EC 2.3.1.8). Catalysed by phosphate acetyltransferase: pta.
* Pyruvate <=> Acetyl-CoA. Pyruvate + CoA + NAD+ <=> Acetyl-CoA + CO2 + NADH + H+ (R00209, EC 1.2.1.104). Catalysed by pyruvate dehydrogenase E1 component subunit alpha: pdhA (MCJ_000670); pyruvate dehydrogenase E1 component subunit beta: pdhB (MCJ_000680); dihydrolipoyl dehydrogenase: pdhD, pdhD-1; pyruvate dehydrogenase E2 component (dihydrolipoyllysine-residue acetyltransferase): pdhC (MCJ_000690).
* Phosphoenolpyruvate <=> Pyruvate. Nucleoside triphosphate + Pyruvate <=> NDP + Phosphoenolpyruvate (R02320, EC 2.7.1.40). Catalysed by pyruvate kinase: pyk.
* 2-Oxoglutarate <=> Succinyl-CoA. 2-Oxoglutarate + CoA + NAD+ <=> Succinyl-CoA + CO2 + NADH + H+ (R08549, EC 1.2.1.105). Catalysed by dihydrolipoyl dehydrogenase: pdhD, pdhD-1.
* GDP <=> GTP. GTP + Pyruvate <=> GDP + Phosphoenolpyruvate (R00430, EC 2.7.1.40). Catalysed by pyruvate kinase: pyk.
* Xanthosine <=> Xanthine. Xanthosine + Orthophosphate <=> Xanthine + alpha-D-Ribose 1-phosphate (R02297, EC 2.4.2.1). Catalysed by purine-nucleoside phosphorylase: deoD.
* Deoxyguanosine <=> Guanine. Deoxyguanosine + Orthophosphate <=> Guanine + 2-Deoxy-D-ribose 1-phosphate (R01969, EC 2.4.2.1). Catalysed by purine-nucleoside phosphorylase: deoD.
* Adenosine <=> Adenine. Adenosine + Orthophosphate <=> Adenine + alpha-D-Ribose 1-phosphate (R01561, EC 2.4.2.1). Catalysed by purine-nucleoside phosphorylase: deoD.
* AMP <=> Adenine. AMP + Diphosphate <=> Adenine + 5-Phospho-alpha-D-ribose 1-diphosphate (R00190, EC 2.4.2.7). Catalysed by adenine phosphoribosyltransferase: apt (MCJ_004300).
* dATP <=> dADP. dATP + Pyruvate <=> dADP + Phosphoenolpyruvate (R01138, EC 2.7.1.40). Catalysed by pyruvate kinase: pyk.
* dADP <=> dAMP. ATP + dAMP <=> ADP + dADP (R01547, EC 2.7.4.3). Catalysed by adenylate kinase: adk.
* Deoxyadenosine <=> Adenine. Deoxyadenosine + Orthophosphate <=> Adenine + 2-Deoxy-D-ribose 1-phosphate (R02557, EC 2.4.2.1). Catalysed by purine-nucleoside phosphorylase: deoD.
* 1-(5'-Phosphoribosyl)-5-amino-4-imidazolecarboxamide <=> 5-Amino-4-imidazolecarboxyamide. 1-(5'-Phosphoribosyl)-5-amino-4-imidazolecarboxamide + Diphosphate <=> 5-Amino-4-imidazolecarboxyamide + 5-Phospho-alpha-D-ribose 1-diphosphate (R04378, EC 2.4.2.7). Catalysed by adenine phosphoribosyltransferase: apt.
* Hypoxanthine <=> Deoxyinosine. Deoxyinosine + Orthophosphate <=> Hypoxanthine + 2-Deoxy-D-ribose 1-phosphate (R02748, EC 2.4.2.1). Catalysed by purine-nucleoside phosphorylase: deoD.
* D-Fructose 1-phosphate <=> Glycerone phosphate. D-Fructose 1-phosphate <=> Glycerone phosphate + D-Glyceraldehyde (R02568, EC 4.1.2.13). Catalysed by fructose-bisphosphate aldolase, class II: fba.
* D-Fructose <=> D-Fructose 1-phosphate. Protein N(pi)-phospho-L-histidine + D-Fructose <=> Protein histidine + D-Fructose 1-phosphate (R03232, EC 2.7.1.202). Catalysed by fructose PTS system EIIBC or EIIC component: fruA (MCJ_005330).
* alpha-D-Glucose 6-phosphate <=> alpha-D-Glucose. Protein N(pi)-phospho-L-histidine + D-Glucose <=> Protein histidine + alpha-D-Glucose 6-phosphate (R02738, EC 2.7.1.199). Catalysed by glucose PTS system EIICBA or EIICB component: ptsG (MCJ_001950).
* Cytidine <=> Uridine. Cytidine + H2O <=> Uridine + Ammonia (R01878, EC 3.5.4.5). Catalysed by cytidine deaminase: cdd (MCJ_002770).
* Cytidine <=> Cytosine. Cytidine + Orthophosphate <=> Cytosine + alpha-D-Ribose 1-phosphate (R02296, EC 2.4.2.2). Catalysed by pyrimidine-nucleoside phosphorylase: deoA.
* CDP <=> CMP. ATP + CMP <=> ADP + CDP (R00512, EC 2.7.4.25). Catalysed by CMP/dCMP kinase: cmk (MCJ_002310).
* dUDP <=> dUMP. ATP + dUMP <=> ADP + dUDP (R02098, EC 2.7.4.9). Catalysed by dTMP kinase: tmk.
* L-Serine <=> 5,10-Methylenetetrahydromethanopterin. L-Serine + 5,6,7,8-Tetrahydromethanopterin <=> 5,10-Methylenetetrahydromethanopterin + Glycine + H2O (R09099, EC 2.1.2.1). Catalysed by glycine hydroxymethyltransferase: glyA.
* alpha-D-Ribose 1-phosphate <=> D-Ribose 5-phosphate (R01057, EC 5.4.2.7). Catalysed by phosphopentomutase: deoB (MCJ_002810).
* UMP <=> Uracil. UMP + Diphosphate <=> Uracil + 5-Phospho-alpha-D-ribose 1-diphosphate (R00966, EC 2.4.2.9). Catalysed by uracil phosphoribosyltransferase: upp (MCJ_005560).
* Thiamin diphosphate <=> Thiamin monophosphate. Thiamin diphosphate + H2O <=> Thiamin monophosphate + Orthophosphate (R00615, EC 3.6.1.-). Catalysed by ribosome biogenesis GTPase / thiamine phosphate phosphatase: rsgA.
* Thiamin diphosphate <=> Thiamin triphosphate. Thiamin diphosphate + ADP <=> Thiamin triphosphate + AMP (R11319, EC 2.7.4.3). Catalysed by adenylate kinase: adk.
* Nicotinate D-ribonucleoside <=> Nicotinate. Nicotinate D-ribonucleoside + Orthophosphate <=> Nicotinate + alpha-D-Ribose 1-phosphate + H+ (R02295, EC 2.4.2.1). Catalysed by purine-nucleoside phosphorylase: deoD.
* dGDP <=> dGTP. dGTP + Pyruvate <=> dGDP + Phosphoenolpyruvate (R01858, EC 2.7.1.40). Catalysed by pyruvate kinase: pyk.
* dGDP <=> dGMP. ATP + dGMP <=> ADP + dGDP (R02090, EC 2.7.4.8). Catalysed by guanylate kinase: gmk.
* dCDP <=> dCMP. ATP + dCMP <=> ADP + dCDP (R01665, EC 2.7.4.25). Catalysed by CMP/dCMP kinase: cmk.
* Thymine <=> Thymidine. Thymidine + Orthophosphate <=> Thymine + 2-Deoxy-D-ribose 1-phosphate (R01570, EC 2.4.2.2). Catalysed by pyrimidine-nucleoside phosphorylase: deoA.
* Thymidine <=> dTMP. ATP + Thymidine <=> ADP + dTMP (R01567, EC 2.7.1.21). Catalysed by thymidine kinase: tdk (MCJ_007010).
* Propanoate <=> Propanoyl phosphate. ATP + Propanoate <=> ADP + Propanoyl phosphate (R01353, EC 2.7.2.1). Catalysed by acetate kinase: ackA.
* D-Tagatose 6-phosphate <=> D-Tagatose 1,6-bisphosphate. D-Tagatose 6-phosphate + ATP <=> D-Tagatose 1,6-bisphosphate + ADP (R03236, EC 2.7.1.11). Catalysed by 6-phosphofructokinase 1: pfkA.
* D-Tagatose 6-phosphate <=> D-Tagatose 1,6-bisphosphate. CTP + D-Tagatose 6-phosphate <=> CDP + D-Tagatose 1,6-bisphosphate (R03237, EC 2.7.1.11). Catalysed by 6-phosphofructokinase 1: pfkA.
* D-Tagatose 6-phosphate <=> D-Tagatose 1,6-bisphosphate. UTP + D-Tagatose 6-phosphate <=> UDP + D-Tagatose 1,6-bisphosphate (R03238, EC 2.7.1.11). Catalysed by 6-phosphofructokinase 1: pfkA.
* D-Tagatose 6-phosphate <=> D-Tagatose 1,6-bisphosphate. ITP + D-Tagatose 6-phosphate <=> IDP + D-Tagatose 1,6-bisphosphate (R03239, EC 2.7.1.11). Catalysed by 6-phosphofructokinase 1: pfkA.
* 3'-Phosphoadenylyl sulfate <=> Adenylyl sulfate. 3'-Phosphoadenylyl sulfate + H2O <=> Adenylyl sulfate + Orthophosphate (R00508, EC 3.1.3.7). Catalysed by bifunctional oligoribonuclease and PAP phosphatase NrnA: MCJ_000060.
* sn-Glycerol 3-phosphate <=> Glycerol. ATP + Glycerol <=> ADP + sn-Glycerol 3-phosphate (R00847, EC 2.7.1.30). Catalysed by glycerol kinase: glpK (MCJ_000230).
* sn-Glycerol 3-phosphate <=> 1-Acyl-sn-glycerol 3-phosphate. Acyl phosphate + sn-Glycerol 3-phosphate <=> 1-Acyl-sn-glycerol 3-phosphate + Orthophosphate (R12241, EC 2.3.1.275). Catalysed by acyl phosphate:glycerol-3-phosphate acyltransferase: MCJ_006950.
* Cardiolipin <=> Phosphatidylglycerol. 2 Phosphatidylglycerol <=> Cardiolipin + Glycerol (R07390, EC 2.7.8.-). Catalysed by cardiolipin synthase A/B: cls (MCJ_006610).
* D-Glucose 6-phosphate <=> D-Fructose 6-phosphate (R00771, EC 5.3.1.9). Catalysed by glucose-6-phosphate isomerase: pgi.
* Cys-Gly <=> Glycine + L-Cysteine. Cys-Gly + H2O <=> L-Cysteine + Glycine (R00899, EC 3.4.11.1). Catalysed by leucyl aminopeptidase: pepA (MCJ_000420).
* R-S-Cysteinylglycine <=> S-Substituted L-cysteine. R-S-Cysteinylglycine + H2O <=> S-Substituted L-cysteine + Glycine (R04951, EC 3.4.11.1). Catalysed by leucyl aminopeptidase: pepA.
* D-Mannitol 1-phosphate <=> D-Fructose 6-phosphate. D-Mannitol 1-phosphate + NAD+ <=> D-Fructose 6-phosphate + NADH + H+ (R00758, EC 1.1.1.17). Catalysed by mannitol-1-phosphate 5-dehydrogenase: mtlD (MCJ_006410).
* Nicotinamide-beta-riboside <=> Nicotinamide. Nicotinamide-beta-riboside + Orthophosphate <=> Nicotinamide + alpha-D-Ribose 1-phosphate (R02294, EC 2.4.2.1). Catalysed by purine-nucleoside phosphorylase: deoD.
* Deoxycytidine <=> Deoxyuridine. Deoxycytidine + H2O <=> Deoxyuridine + Ammonia (R02485, EC 3.5.4.5). Catalysed by cytidine deaminase: cdd.
* Deoxyuridine <=> dUMP. ATP + Deoxyuridine <=> ADP + dUMP (R02099, EC 2.7.1.21). Catalysed by thymidine kinase: tdk.
* Deoxyuridine <=> Uracil. Deoxyuridine + Orthophosphate <=> Uracil + 2-Deoxy-D-ribose 1-phosphate (R02484, EC 2.4.2.2, 2.4.2.1). Catalysed by pyrimidine-nucleoside phosphorylase: deoA; purine-nucleoside phosphorylase: deoD.
* Mannitol <=> D-Mannitol 1-phosphate. Protein N(pi)-phospho-L-histidine + Mannitol <=> Protein histidine + D-Mannitol 1-phosphate (R02704, EC 2.7.1.197). Catalysed by mannitol PTS system EIIA component: mtlF (MCJ_006400); mannitol PTS system EIICBA or EIICB component: mtlA (MCJ_006420).
* beta-D-Fructose 6-phosphate <=> alpha-D-Glucose 6-phosphate. alpha-D-Glucose 6-phosphate <=> beta-D-Fructose 6-phosphate (R02740, EC 5.3.1.9). Catalysed by glucose-6-phosphate isomerase: pgi.
* 2-Deoxy-D-ribose 1-phosphate <=> 2-Deoxy-D-ribose 5-phosphate (R02749, EC 5.4.2.7). Catalysed by phosphopentomutase: deoB.
* 2-Deoxy-D-ribose 5-phosphate <=> D-Glyceraldehyde 3-phosphate. 2-Deoxy-D-ribose 5-phosphate <=> D-Glyceraldehyde 3-phosphate + Acetaldehyde (R01066, EC 4.1.2.4). Catalysed by deoxyribose-phosphate aldolase: deoC (MCJ_005570).
* D-Allose 6-phosphate <=> D-Allulose 6-phosphate (R09030, EC 5.3.1.6). Catalysed by ribose 5-phosphate isomerase B: rpiB.
* L-Selenocysteine <=> L-Alanine + Hydrogen selenide. L-Selenocysteine + Reduced acceptor <=> Hydrogen selenide + L-Alanine + Acceptor (R03599, EC 4.4.1.16). Catalysed by cysteine desulfurase / selenocysteine lyase: nifS (MCJ_002850).
* Glutaminyl-tRNA <=> L-Glutamyl-tRNA(Gln). Glutaminyl-tRNA + L-Glutamate + Orthophosphate + ADP <=> L-Glutamyl-tRNA(Gln) + L-Glutamine + ATP + H2O (R03905, EC 6.3.5.7). Catalysed by aspartyl-tRNA(Asn)/glutamyl-tRNA(Gln) amidotransferase subunit A: gatA (MCJ_001650); aspartyl-tRNA(Asn)/glutamyl-tRNA(Gln) amidotransferase subunit B: gatB (MCJ_001660).
* L-Selenomethionine <=> Selenomethionyl-tRNA(Met). ATP + L-Selenomethionine + tRNA(Met) <=> AMP + Diphosphate + Selenomethionyl-tRNA(Met) (R04773, EC 6.1.1.10). Catalysed by methionyl-tRNA synthetase: metS (MCJ_003200).
* (R)-Lipoate <=> Lipoyl-AMP. ATP + (R)-Lipoate <=> Diphosphate + Lipoyl-AMP (R07770, EC 6.3.1.20). Catalysed by lipoate---protein ligase: lplA.
* (R)-Lipoate <=> Enzyme N6-(lipoyl)lysine. ATP + (R)-Lipoate + [Lipoyl-carrier protein]-L-lysine <=> Protein N6-(lipoyl)lysine + AMP + Diphosphate (R11143, EC 6.3.1.20). Catalysed by lipoate---protein ligase: lplA.
* Acyl-[acyl-carrier protein] <=> Acyl phosphate. Acyl-[acyl-carrier protein] + Orthophosphate <=> Acyl phosphate + Acyl-carrier protein (R12240, EC 2.3.1.274). Catalysed by phosphate acyltransferase: plsX (MCJ_003360).
* (R)-Lipoate <=> Lipoylprotein. ATP + (R)-Lipoate + Glycine cleavage system H <=> Lipoylprotein + AMP + Diphosphate (R12433, EC 6.3.1.20). Catalysed by lipoate---protein ligase: lplA.
* Dihydrolipoate <=> Dihydrolipoyl-AMP. ATP + Dihydrolipoate <=> Dihydrolipoyl-AMP + Diphosphate (R12434). Catalysed by lipoate---protein ligase: lplA.

## Other genes on the map
* atpB (MCJ_006520): F-type H+-transporting ATPase subunit a [K02108]
* atpE (MCJ_006510): F-type H+-transporting ATPase subunit c [K02110]
* atpA (MCJ_003460): F-type H+/Na+-transporting ATPase subunit alpha [K02111; EC 7.1.2.2, 7.2.2.1]
* atpA (MCJ_006480): F-type H+/Na+-transporting ATPase subunit alpha [K02111; EC 7.1.2.2, 7.2.2.1]
* atpD (MCJ_003470): F-type H+/Na+-transporting ATPase subunit beta [K02112; EC 7.1.2.2, 7.2.2.1]
* atpD (MCJ_006460): F-type H+/Na+-transporting ATPase subunit beta [K02112; EC 7.1.2.2, 7.2.2.1]
* atpH (MCJ_006490): F-type H+-transporting ATPase subunit delta [K02113]
* atpG (MCJ_006470): F-type H+-transporting ATPase subunit gamma [K02115]

## Modules complete in this genome
* Glycolysis, core module involving three-carbon compounds (M00002)
* PRPP biosynthesis, ribose-5P => PRPP (M00005)
* Phosphate acetyltransferase-acetate kinase pathway, acetyl-CoA => acetate (M00579)
* Pyruvate oxidation, pyruvate => acetyl-CoA (M00307)
